Biosynthesis of secondary metabolites - Quercus lobata (valley oak) (part 2 of 6)
KEGG pathway qlo01110
Organism: Quercus lobata (valley oak) (Eukaryotes > Plants > Eudicots > Beech family)
Projected from a reference pathway through KEGG orthologs, so not all of it need apply to this organism.
Only part of this genome's gene assignments is listed here.

Riboflavin biosynthesis, plants and bacteria, GTP => riboflavin/FMN/FAD (module M00125, complete in this genome):
4) 5-Amino-6-(5'-phospho-D-ribitylamino)uracil <=> 5-Amino-6-(1-D-ribitylamino)uracil. 5-Amino-6-(5'-phospho-D-ribitylamino)uracil + H2O <=> 5-Amino-6-(1-D-ribitylamino)uracil + Orthophosphate (R07280, EC 3.1.3.104). Catalysed by FMN hydrolase / 5-amino-6-(5-phospho-D-ribitylamino)uracil phosphatase: FHY1 (115991167); 5-amino-6-(5-phospho-D-ribitylamino)uracil phosphatase: 115971513.
5) New starting compound: D-Ribulose 5-phosphate <=> L-3,4-Dihydroxybutan-2-one 4-phosphate. D-Ribulose 5-phosphate <=> L-3,4-Dihydroxybutan-2-one 4-phosphate + Formate (R07281, EC 4.1.99.12). Catalysed by 3,4-dihydroxy 2-butanone 4-phosphate synthase / GTP cyclohydrolase II: GCH, RIBA3, 115994358.
6) 5-Amino-6-(1-D-ribitylamino)uracil + L-3,4-Dihydroxybutan-2-one 4-phosphate <=> 6,7-Dimethyl-8-(D-ribityl)lumazine. 5-Amino-6-(1-D-ribitylamino)uracil + L-3,4-Dihydroxybutan-2-one 4-phosphate <=> 6,7-Dimethyl-8-(D-ribityl)lumazine + 2 H2O + Orthophosphate (R04457, EC 2.5.1.78). Catalysed by 6,7-dimethyl-8-ribityllumazine synthase: 115955998, 115965238, 115965389.
7) 6,7-Dimethyl-8-(D-ribityl)lumazine <=> Riboflavin. 2 6,7-Dimethyl-8-(D-ribityl)lumazine <=> Riboflavin + 5-Amino-6-(1-D-ribitylamino)uracil (R00066, EC 2.5.1.9). Catalysed by riboflavin synthase: 115956757.
8) Riboflavin <=> FMN. ATP + Riboflavin <=> ADP + FMN (R00549, EC 2.7.1.26). Catalysed by riboflavin kinase / FMN hydrolase: 115954837, FMN/FHY (115987572).
9) FMN <=> FAD. ATP + FMN <=> Diphosphate + FAD (R00161, EC 2.7.7.2). Catalysed by FAD synthetase: 115955453.

C5 isoprenoid biosynthesis, non-mevalonate pathway (module M00096, complete in this genome):
1) D-Glyceraldehyde 3-phosphate + Pyruvate <=> 1-Deoxy-D-xylulose 5-phosphate. Pyruvate + D-Glyceraldehyde 3-phosphate <=> 1-Deoxy-D-xylulose 5-phosphate + CO2 (R05636, EC 2.2.1.7). Catalysed by 1-deoxy-D-xylulose-5-phosphate synthase: 115977378, 115977379, 115994532, DXPS3 (115994870).
2) 1-Deoxy-D-xylulose 5-phosphate <=> 2-C-Methyl-D-erythritol 4-phosphate. 2-C-Methyl-D-erythritol 4-phosphate + NADP+ <=> 1-Deoxy-D-xylulose 5-phosphate + NADPH + H+ (R05688, EC 1.1.1.267). Catalysed by 1-deoxy-D-xylulose-5-phosphate reductoisomerase: DXR (115963689).
3) 2-C-Methyl-D-erythritol 4-phosphate <=> 4-(Cytidine 5'-diphospho)-2-C-methyl-D-erythritol. 2-C-Methyl-D-erythritol 4-phosphate + CTP <=> 4-(Cytidine 5'-diphospho)-2-C-methyl-D-erythritol + Diphosphate (R05633, EC 2.7.7.60). Catalysed by 2-C-methyl-D-erythritol 4-phosphate cytidylyltransferase: ISPD (115977666).
4) 4-(Cytidine 5'-diphospho)-2-C-methyl-D-erythritol <=> 2-Phospho-4-(cytidine 5'-diphospho)-2-C-methyl-D-erythritol. 4-(Cytidine 5'-diphospho)-2-C-methyl-D-erythritol + ATP <=> 2-Phospho-4-(cytidine 5'-diphospho)-2-C-methyl-D-erythritol + ADP (R05634, EC 2.7.1.148). Catalysed by 4-diphosphocytidyl-2-C-methyl-D-erythritol kinase: CDPMEK (115982841).
5) 2-Phospho-4-(cytidine 5'-diphospho)-2-C-methyl-D-erythritol <=> 2-C-Methyl-D-erythritol 2,4-cyclodiphosphate. 2-Phospho-4-(cytidine 5'-diphospho)-2-C-methyl-D-erythritol <=> 2-C-Methyl-D-erythritol 2,4-cyclodiphosphate + CMP (R05637, EC 4.6.1.12). Catalysed by 2-C-methyl-D-erythritol 2,4-cyclodiphosphate synthase: ISPF (115972263).
6) 2-C-Methyl-D-erythritol 2,4-cyclodiphosphate <=> 1-Hydroxy-2-methyl-2-butenyl 4-diphosphate. 2-C-Methyl-D-erythritol 2,4-cyclodiphosphate + 2 Reduced ferredoxin <=> 1-Hydroxy-2-methyl-2-butenyl 4-diphosphate + H2O + 2 Oxidized ferredoxin (R08689, EC 1.17.7.1). Catalysed by (E)-4-hydroxy-3-methylbut-2-enyl-diphosphate synthase: HDS (115983521). Alternatively: 1-Hydroxy-2-methyl-2-butenyl 4-diphosphate + H2O + Oxidized flavodoxin <=> 2-C-Methyl-D-erythritol 2,4-cyclodiphosphate + Reduced flavodoxin (R10859, EC 1.17.7.3). Catalysed by (E)-4-hydroxy-3-methylbut-2-enyl-diphosphate synthase: HDS.
7) 1-Hydroxy-2-methyl-2-butenyl 4-diphosphate <=> Isopentenyl diphosphate. 1-Hydroxy-2-methyl-2-butenyl 4-diphosphate + 2 Reduced ferredoxin + 2 H+ <=> Isopentenyl diphosphate + 2 Oxidized ferredoxin + H2O (R05884, EC 1.17.7.4). Catalysed by 4-hydroxy-3-methylbut-2-en-1-yl diphosphate reductase: 115966910, 115967804, 115968030, HDR (115968663).
8) Isopentenyl diphosphate <=> Dimethylallyl diphosphate (R01123, EC 5.3.3.2). Catalysed by isopentenyl-diphosphate Delta-isomerase: 115955844.

Lysine biosynthesis, DAP aminotransferase pathway, aspartate => lysine (module M00527, complete in this genome):
1) L-Aspartate <=> 4-Phospho-L-aspartate. ATP + L-Aspartate <=> ADP + 4-Phospho-L-aspartate (R00480, EC 2.7.2.4). Catalysed by aspartate kinase: 115976366, 115982061; bifunctional aspartokinase / homoserine dehydrogenase 1: 115960042, 115968272.
2) 4-Phospho-L-aspartate <=> L-Aspartate 4-semialdehyde. L-Aspartate 4-semialdehyde + Orthophosphate + NADP+ <=> 4-Phospho-L-aspartate + NADPH + H+ (R02291, EC 1.2.1.11). Catalysed by aspartate-semialdehyde dehydrogenase: 115982119.
3) L-Aspartate 4-semialdehyde <=> (2S,4S)-4-Hydroxy-2,3,4,5-tetrahydrodipicolinate. L-Aspartate 4-semialdehyde + Pyruvate <=> (2S,4S)-4-Hydroxy-2,3,4,5-tetrahydrodipicolinate + H2O (R10147, EC 4.3.3.7). Catalysed by 4-hydroxy-tetrahydrodipicolinate synthase: 115958142, 115987255.
4) (2S,4S)-4-Hydroxy-2,3,4,5-tetrahydrodipicolinate <=> 2,3,4,5-Tetrahydrodipicolinate. 2,3,4,5-Tetrahydrodipicolinate + NAD+ + H2O <=> (2S,4S)-4-Hydroxy-2,3,4,5-tetrahydrodipicolinate + NADH + H+ (R04198, EC 1.17.1.8). Catalysed by 4-hydroxy-tetrahydrodipicolinate reductase: 115964141, 115965570. Alternatively: 2,3,4,5-Tetrahydrodipicolinate + NADP+ + H2O <=> (2S,4S)-4-Hydroxy-2,3,4,5-tetrahydrodipicolinate + NADPH + H+ (R04199, EC 1.17.1.8). Catalysed by 4-hydroxy-tetrahydrodipicolinate reductase: 115964141, 115965570.
5) 2,3,4,5-Tetrahydrodipicolinate <=> LL-2,6-Diaminoheptanedioate. LL-2,6-Diaminoheptanedioate + 2-Oxoglutarate <=> 2,3,4,5-Tetrahydrodipicolinate + L-Glutamate + H2O (R07613, EC 2.6.1.83). Catalysed by LL-diaminopimelate aminotransferase: AGD2 (115968567), 115972479.
6) LL-2,6-Diaminoheptanedioate <=> meso-2,6-Diaminoheptanedioate (R02735, EC 5.1.1.7). Catalysed by diaminopimelate epimerase: 115953894.
7) meso-2,6-Diaminoheptanedioate <=> L-Lysine. meso-2,6-Diaminoheptanedioate <=> L-Lysine + CO2 (R00451, EC 4.1.1.20). Catalysed by diaminopimelate decarboxylase: 115967552, 115967553.

Ascorbate biosynthesis, plants, fructose-6P => ascorbate (module M00114, complete in this genome):
1) D-Fructose 6-phosphate <=> D-Mannose 6-phosphate. D-Mannose 6-phosphate <=> D-Fructose 6-phosphate (R00772, EC 5.3.1.8). Catalysed by mannose-6-phosphate isomerase: 115965308, 115975790.
2) D-Mannose 6-phosphate <=> D-Mannose 1-phosphate (R01818, EC 5.4.2.8). Catalysed by phosphomannomutase: PMM (115958483).
3) D-Mannose 1-phosphate <=> GDP-mannose. GTP + D-Mannose 1-phosphate <=> Diphosphate + GDP-mannose (R00885, EC 2.7.7.13). Catalysed by mannose-1-phosphate guanylyltransferase: 115952358, 115953985, 115957468, 115957882, 115963505, 115976743.
4) GDP-mannose <=> GDP-L-galactose (R00889, EC 5.1.3.18). Catalysed by GDP-D-mannose 3', 5'-epimerase: GME (115980065).
5) GDP-L-galactose <=> beta-L-Galactose 1-phosphate. GDP-L-galactose + D-Mannose 1-phosphate <=> beta-L-Galactose 1-phosphate + GDP-mannose (R07678, EC 2.7.7.69). Catalysed by GDP-L-galactose phosphorylase: VTC5 (115955469), 115969402, 115969592, 115989746.
6) beta-L-Galactose 1-phosphate <=> L-Galactose. beta-L-Galactose 1-phosphate + H2O <=> L-Galactose + Orthophosphate (R07674, EC 3.1.3.93). Catalysed by inositol-phosphate phosphatase / L-galactose 1-phosphate phosphatase: VTC4 (115992494); inositol-phosphate phosphatase / L-galactose 1-phosphate phosphatase / histidinol-phosphatase: IMPL2.
7) L-Galactose <=> L-Galactono-1,4-lactone. L-Galactose + NAD+ <=> L-Galactono-1,4-lactone + NADH + H+ (R07675, EC 1.1.1.316). Catalysed by L-galactose dehydrogenase: 115969021.
8) L-Galactono-1,4-lactone <=> Ascorbate. L-Galactono-1,4-lactone + 2 Ferricytochrome c <=> Ascorbate + 2 Ferrocytochrome c + 2 H+ (R00640, EC 1.3.2.3). Catalysed by L-galactono-1,4-lactone dehydrogenase: GLDH (115952607).

Gibberellin A12 biosynthesis, plants, GAPP => GA12 (module M00927, complete in this genome):
1) Geranylgeranyl diphosphate <=> ent-Copalyl diphosphate (R02068, EC 5.5.1.13). Catalysed by ent-copalyl diphosphate synthase: GA1 (115969891).
2) ent-Copalyl diphosphate <=> ent-Kaurene. ent-Copalyl diphosphate <=> ent-Kaurene + Diphosphate (R05092, EC 4.2.3.19). Catalysed by ent-kaurene synthase: 115983925.
3) ent-Kaurene <=> Kaur-16-en-18-ol. ent-Kaurene + [Reduced NADPH---hemoprotein reductase] + Oxygen <=> Kaur-16-en-18-ol + [Oxidized NADPH---hemoprotein reductase] + H2O (R06291, EC 1.14.14.86). Catalysed by ent-kaurene oxidase: 115974246, 115977868.
4) Kaur-16-en-18-ol <=> Kaur-16-en-18-al. Kaur-16-en-18-ol + [Reduced NADPH---hemoprotein reductase] + Oxygen <=> Kaur-16-en-18-al + [Oxidized NADPH---hemoprotein reductase] + 2 H2O (R06292, EC 1.14.14.86). Catalysed by ent-kaurene oxidase: 115974246, 115977868.
5) Kaur-16-en-18-al <=> Kaur-16-en-18-oic acid. Kaur-16-en-18-al + [Reduced NADPH---hemoprotein reductase] + Oxygen <=> Kaur-16-en-18-oic acid + [Oxidized NADPH---hemoprotein reductase] + H2O (R06293, EC 1.14.14.86). Catalysed by ent-kaurene oxidase: 115974246, 115977868.
6) Kaur-16-en-18-oic acid <=> ent-7alpha-Hydroxykaur-16-en-19-oic acid. Kaur-16-en-18-oic acid + [Reduced NADPH---hemoprotein reductase] + Oxygen <=> ent-7alpha-Hydroxykaur-16-en-19-oic acid + [Oxidized NADPH---hemoprotein reductase] + H2O (R06294, EC 1.14.14.107). Catalysed by ent-kaurenoic acid monooxygenase: 115969956, 115970103, 115970145, 115970147, 115987237.
7) ent-7alpha-Hydroxykaur-16-en-19-oic acid <=> Gibberellin A12 aldehyde. ent-7alpha-Hydroxykaur-16-en-19-oic acid + [Reduced NADPH---hemoprotein reductase] + Oxygen <=> Gibberellin A12 aldehyde + [Oxidized NADPH---hemoprotein reductase] + 2 H2O (R06295, EC 1.14.14.107). Catalysed by ent-kaurenoic acid monooxygenase: 115969956, 115970103, 115970145, 115970147, 115987237.
8) Gibberellin A12 aldehyde <=> Gibberellin A12. Gibberellin A12 aldehyde + [Reduced NADPH---hemoprotein reductase] + Oxygen <=> Gibberellin A12 + [Oxidized NADPH---hemoprotein reductase] + H2O (R06297, EC 1.14.14.107). Catalysed by ent-kaurenoic acid monooxygenase: 115969956, 115970103, 115970145, 115970147, 115987237.

Gibberellin A4/A1 biosynthesis, plants, GA12/GA53 => GA4/GA1 (module M00928, complete in this genome):
1) Gibberellin A12 <=> Gibberellin A15 open lactone. Gibberellin A12 + 2-Oxoglutarate + Oxygen <=> Gibberellin A15 open lactone + Succinate + CO2 (R06322, EC 1.14.11.12). Catalysed by gibberellin-44 dioxygenase: 115954767, 115958937, 115962827.
2) Gibberellin A15 open lactone <=> Gibberellin A24. Gibberellin A15 open lactone + 2-Oxoglutarate + Oxygen <=> Gibberellin A24 + Succinate + CO2 + H2O (R06323, EC 1.14.11.12). Catalysed by gibberellin-44 dioxygenase: 115954767, 115958937, 115962827.
3) Gibberellin A24 <=> Gibberellin A9. Gibberellin A24 <=> Gibberellin A9 + CO2 (R06326, EC 1.14.11.12). Catalysed by gibberellin-44 dioxygenase: 115954767, 115958937, 115962827.
4) Gibberellin A9 <=> Gibberellin A4. Gibberellin A9 + 2-Oxoglutarate + Oxygen <=> Gibberellin A4 + Succinate + CO2 (R06336, EC 1.14.11.15). Catalysed by gibberellin 3beta-dioxygenase: 115969973, 115976993, GA3OX2 (115989267).
5) New starting compound: Gibberellin A53 <=> Gibberellin A44 diacid. Gibberellin A53 + 2-Oxoglutarate + Oxygen <=> Gibberellin A44 diacid + Succinate + CO2 (R05097, EC 1.14.11.12). Catalysed by gibberellin-44 dioxygenase: 115954767, 115958937, 115962827.
6) Gibberellin A44 diacid <=> Gibberellin A19. Gibberellin A44 diacid + 2-Oxoglutarate + Oxygen <=> Gibberellin A19 + Succinate + CO2 + H2O (R03806, EC 1.14.11.12). Catalysed by gibberellin-44 dioxygenase: 115954767, 115958937, 115962827.
7) Gibberellin A19 <=> Gibberellin A20. Gibberellin A19 + 2 2-Oxoglutarate + 2 Oxygen <=> Gibberellin A20 + 3 CO2 + 2 Succinate + H2O (R03807, EC 1.14.11.12). Catalysed by gibberellin-44 dioxygenase: 115954767, 115958937, 115962827.
8) Gibberellin A20 <=> Gibberellin A1. Gibberellin A20 + 2-Oxoglutarate + Oxygen <=> Gibberellin A1 + Succinate + CO2 (R03009, EC 1.14.11.15). Catalysed by gibberellin 3beta-dioxygenase: 115969973, 115976993, GA3OX2.

Shikimate pathway, phosphoenolpyruvate + erythrose-4P => chorismate (module M00022, complete in this genome):
1) Phosphoenolpyruvate + D-Erythrose 4-phosphate <=> 2-Dehydro-3-deoxy-D-arabino-heptonate 7-phosphate. Phosphoenolpyruvate + D-Erythrose 4-phosphate + H2O <=> 2-Dehydro-3-deoxy-D-arabino-heptonate 7-phosphate + Orthophosphate (R01826, EC 2.5.1.54). Catalysed by 3-deoxy-7-phosphoheptulonate synthase: 115968661, 115971165, 115972404, 115973738, DHS1 (115994486).
2) 2-Dehydro-3-deoxy-D-arabino-heptonate 7-phosphate <=> 3-Dehydroquinate. 2-Dehydro-3-deoxy-D-arabino-heptonate 7-phosphate <=> 3-Dehydroquinate + Orthophosphate (R03083, EC 4.2.3.4). Catalysed by 3-dehydroquinate synthase: 115994289.
3) 3-Dehydroquinate <=> 3-Dehydroshikimate. 3-Dehydroquinate <=> 3-Dehydroshikimate + H2O (R03084, EC 4.2.1.10). Catalysed by 3-dehydroquinate dehydratase / shikimate dehydrogenase: 115971204, 115979262, 115979263, 115981783, 115994495.
4) 3-Dehydroshikimate <=> Shikimate. Shikimate + NADP+ <=> 3-Dehydroshikimate + NADPH + H+ (R02413, EC 1.1.1.25). Catalysed by 3-dehydroquinate dehydratase / shikimate dehydrogenase: 115971204, 115979262, 115979263, 115981783, 115994495.
5) Shikimate <=> Shikimate 3-phosphate. ATP + Shikimate <=> ADP + Shikimate 3-phosphate (R02412, EC 2.7.1.71). Catalysed by shikimate kinase: 115977853, 115994933.
6) Shikimate 3-phosphate <=> 5-O-(1-Carboxyvinyl)-3-phosphoshikimate. Phosphoenolpyruvate + Shikimate 3-phosphate <=> Orthophosphate + 5-O-(1-Carboxyvinyl)-3-phosphoshikimate (R03460, EC 2.5.1.19). Catalysed by 3-phosphoshikimate 1-carboxyvinyltransferase: 115955039, 115955040, 115957053.
7) 5-O-(1-Carboxyvinyl)-3-phosphoshikimate <=> Chorismate. 5-O-(1-Carboxyvinyl)-3-phosphoshikimate <=> Chorismate + Orthophosphate (R01714, EC 4.2.3.5). Catalysed by chorismate synthase: EMB1144 (115958257).

C5 isoprenoid biosynthesis, mevalonate pathway (module M00095, complete in this genome):
1) Acetyl-CoA <=> Acetoacetyl-CoA. 2 Acetyl-CoA <=> CoA + Acetoacetyl-CoA (R00238, EC 2.3.1.16, 2.3.1.9). Catalysed by acetyl-CoA C-acetyltransferase: 115987262, AACT1 (115992125); acetyl-CoA acyltransferase 1: 115962099, 115994916.
2) Acetoacetyl-CoA + Acetyl-CoA <=> (S)-3-Hydroxy-3-methylglutaryl-CoA. (S)-3-Hydroxy-3-methylglutaryl-CoA + CoA <=> Acetyl-CoA + H2O + Acetoacetyl-CoA (R01978, EC 2.3.3.10). Catalysed by hydroxymethylglutaryl-CoA synthase: HMGS (115971599).
3) (S)-3-Hydroxy-3-methylglutaryl-CoA <=> (R)-Mevalonate. (R)-Mevalonate + CoA + 2 NADP+ <=> (S)-3-Hydroxy-3-methylglutaryl-CoA + 2 NADPH + 2 H+ (R02082, EC 1.1.1.34). Catalysed by hydroxymethylglutaryl-CoA reductase (NADPH): 115968248, HMG1 (115974715).
4) (R)-Mevalonate <=> (R)-5-Phosphomevalonate. ATP + (R)-Mevalonate <=> ADP + (R)-5-Phosphomevalonate (R02245, EC 2.7.1.36). Catalysed by mevalonate kinase: MK (115982141).
5) (R)-5-Phosphomevalonate <=> (R)-5-Diphosphomevalonate. ATP + (R)-5-Phosphomevalonate <=> ADP + (R)-5-Diphosphomevalonate (R03245, EC 2.7.4.2). Catalysed by phosphomevalonate kinase: 115972359.
6) (R)-5-Diphosphomevalonate <=> Isopentenyl diphosphate. ATP + (R)-5-Diphosphomevalonate <=> ADP + Orthophosphate + Isopentenyl diphosphate + CO2 (R01121, EC 4.1.1.33). Catalysed by diphosphomevalonate decarboxylase: 115987325.
7) Isopentenyl diphosphate <=> Dimethylallyl diphosphate. Reaction R01123 (115955844), as in step 8 of module M00096.

Glyoxylate cycle (module M00012, complete in this genome):
1) Acetyl-CoA + Oxaloacetate <=> Citrate. Citrate + CoA <=> Acetyl-CoA + H2O + Oxaloacetate (R00351, EC 2.3.3.1). Catalysed by citrate synthase: 115955924, 115987417, 115988021.
2) Citrate <=> cis-Aconitate. Citrate <=> cis-Aconitate + H2O (R01325, EC 4.2.1.3). Catalysed by aconitate hydratase: 115954552, ACO2 (115957267), 115994392.
3) cis-Aconitate <=> Isocitrate. Isocitrate <=> cis-Aconitate + H2O (R01900, EC 4.2.1.3). Catalysed by aconitate hydratase: 115954552, ACO2, 115994392.
4) Isocitrate <=> Glyoxylate. Isocitrate <=> Succinate + Glyoxylate (R00479, EC 4.1.3.1). Catalysed by isocitrate/methylisocitrate lyase: 115957859, 115958397.
5) Acetyl-CoA + Glyoxylate <=> (S)-Malate. (S)-Malate + CoA <=> Acetyl-CoA + H2O + Glyoxylate (R00472, EC 2.3.3.9). Catalysed by malate synthase: MLS (115962807), 115963840.
6) (S)-Malate <=> Oxaloacetate. (S)-Malate + NAD+ <=> Oxaloacetate + NADH + H+ (R00342, EC 1.1.1.37). Catalysed by malate dehydrogenase: 115971289, 115971290, 115986563, 115986564, 115986565, 115986569, 115992354, C-NAD-MDH1 (115994633); malate dehydrogenase: 115956030, MDH (115963820), 115968387, 115995496.

Threonine biosynthesis, aspartate => homoserine => threonine (module M00018, complete in this genome):
1) L-Aspartate <=> 4-Phospho-L-aspartate. Reaction R00480 (115976366, 115982061, 115960042, 115968272), as in step 1 of module M00527.
2) 4-Phospho-L-aspartate <=> L-Aspartate 4-semialdehyde. Reaction R02291 (115982119), as in step 2 of module M00527.
3) L-Aspartate 4-semialdehyde <=> L-Homoserine. L-Homoserine + NAD+ <=> L-Aspartate 4-semialdehyde + NADH + H+ (R01773, EC 1.1.1.3). Catalysed by bifunctional aspartokinase / homoserine dehydrogenase 1: 115960042, 115968272. Alternatively: L-Homoserine + NADP+ <=> L-Aspartate 4-semialdehyde + NADPH + H+ (R01775, EC 1.1.1.3). Catalysed by bifunctional aspartokinase / homoserine dehydrogenase 1: 115960042, 115968272.
4) L-Homoserine <=> O-Phospho-L-homoserine. ATP + L-Homoserine <=> ADP + O-Phospho-L-homoserine (R01771, EC 2.7.1.39). Catalysed by homoserine kinase: HSK (115992772).
5) O-Phospho-L-homoserine <=> L-Threonine. O-Phospho-L-homoserine + H2O <=> L-Threonine + Orthophosphate (R01466, EC 4.2.3.1). Catalysed by threonine synthase: 115976068, 115992559.

Flavanone biosynthesis, phenylalanine => naringenin (module M00137, complete in this genome):
1) L-Phenylalanine <=> trans-Cinnamate. Reaction R00697 (115952784, 115953247, 115955447, 115973405, 115973406, 115976049, 115976061), as in step 1 of module M00039.
2) trans-Cinnamate <=> 4-Coumarate. Reaction R02253 (115957238, 115967336, C4H), as in step 2 of module M00039.
3) 4-Coumarate <=> p-Coumaroyl-CoA. Reaction R01616 (115952084, 115959909, 115964073, 115972178, 115976487, 115976493, 115977413, ACOS5, 115980792, 115980803, 115991786, 115991962), as in step 4 of module M00039.
4) p-Coumaroyl-CoA <=> Naringenin chalcone. p-Coumaroyl-CoA + 3 Malonyl-CoA <=> Naringenin chalcone + 4 CoA + 3 CO2 (R01613, EC 2.3.1.74). Catalysed by chalcone synthase: 115956872, 115961603, TT4 (115976336), 115994574.
5) Naringenin chalcone <=> Naringenin. Naringenin <=> Naringenin chalcone (R02446, EC 5.5.1.6). Catalysed by chalcone isomerase: 115957508, CHIL (115958234).

Abscisic acid biosynthesis, plants, 9'-cis-neoxanthin/9-cis-violaxanthin => abscisic acid (module M00372, complete in this genome):
1) 9'-cis-Neoxanthin <=> Xanthoxin. 9'-cis-Neoxanthin + Oxygen <=> Xanthoxin + C25-Allenic-apo-aldehyde (R06952, EC 1.13.11.51). Catalysed by 9-cis-epoxycarotenoid dioxygenase: NCED4 (115971405), NCED3 (115987939), NCED5 (115992594).
2) New starting compound: 9-cis-Violaxanthin <=> Xanthoxin. 9-cis-Violaxanthin + Oxygen <=> Xanthoxin + C25-Epoxy-apo-aldehyde (R06953, EC 1.13.11.51). Catalysed by 9-cis-epoxycarotenoid dioxygenase: NCED4, NCED3, NCED5.
3) Xanthoxin <=> Abscisic aldehyde. Xanthoxin + NAD+ <=> Abscisic aldehyde + NADH + H+ (R06954, EC 1.1.1.288). Catalysed by xanthoxin dehydrogenase: 115986376, 115986377, 115986378.
4) Abscisic aldehyde <=> Abscisate. Abscisic aldehyde + H2O + Oxygen <=> Abscisate + Hydrogen peroxide (R06957, EC 1.2.3.14). Catalysed by abscisic-aldehyde oxidase: 115981966.

Leucine biosynthesis, 2-oxoisovalerate => 2-oxoisocaproate (module M00432, complete in this genome):
1) 3-Methyl-2-oxobutanoic acid + Acetyl-CoA <=> alpha-Isopropylmalate. alpha-Isopropylmalate + CoA <=> Acetyl-CoA + 3-Methyl-2-oxobutanoic acid + H2O (R01213, EC 2.3.3.13). Catalysed by 2-isopropylmalate synthase: 115964035, 115964036.
2) alpha-Isopropylmalate <=> (2R,3S)-3-Isopropylmalate. alpha-Isopropylmalate <=> 2-Isopropylmaleate + H2O (R03968, EC 4.2.1.33). Catalysed by 3-isopropylmalate/(R)-2-methylmalate dehydratase large subunit: IIL1 (115994319); 3-isopropylmalate/(R)-2-methylmalate dehydratase small subunit: 115969809. Then: (2R,3S)-3-Isopropylmalate <=> 2-Isopropylmaleate + H2O (R04001, EC 4.2.1.33). Catalysed by 3-isopropylmalate/(R)-2-methylmalate dehydratase large subunit: IIL1; 3-isopropylmalate/(R)-2-methylmalate dehydratase small subunit: 115969809.
3) (2R,3S)-3-Isopropylmalate => 4-Methyl-2-oxopentanoate. (2R,3S)-3-Isopropylmalate + NAD+ <=> (2S)-2-Isopropyl-3-oxosuccinate + NADH + H+ (R04426, EC 1.1.1.85). Catalysed by 3-isopropylmalate dehydrogenase: 115992011. Then: 4-Methyl-2-oxopentanoate + CO2 <=> (2S)-2-Isopropyl-3-oxosuccinate (R01652). Non-enzymatic.

Lutein biosynthesis, plants, lycopene => lutein (module M01040, complete in this genome):
1) Lycopene <=> delta-Carotene (R06963, EC 5.5.1.18). Catalysed by lycopene epsilon-cyclase: LUT2 (115976084).
2) delta-Carotene <=> alpha-Carotene (R06962, EC 5.5.1.19). Catalysed by lycopene beta-cyclase: LYC (115953311).
3) alpha-Carotene <=> Zeinoxanthin. alpha-Carotene + 2 Reduced ferredoxin + H+ + Oxygen <=> Zeinoxanthin + 2 Oxidized ferredoxin + H2O (R07530, EC 1.14.15.24, 1.14.-.-). Catalysed by beta-carotene 3-hydroxylase: 115960910, 115971862, 115972059, 115973379; beta-ring hydroxylase: CYP97A3 (115991833).
4) Zeinoxanthin <=> Lutein. Zeinoxanthin + [Reduced NADPH---hemoprotein reductase] + Oxygen <=> Lutein + [Oxidized NADPH---hemoprotein reductase] + H2O (R07531, EC 1.14.14.158). Catalysed by carotenoid epsilon hydroxylase: LUT1 (115953099).

Xanthophyll cycle (module M01046, complete in this genome):
1) Violaxanthin <=> Antheraxanthin. Violaxanthin + Ascorbate <=> Antheraxanthin + Dehydroascorbate + H2O (R07178, EC 1.23.5.1). Catalysed by violaxanthin de-epoxidase: 115991765.
2) Antheraxanthin <=> Zeaxanthin. Antheraxanthin + Ascorbate <=> Zeaxanthin + Dehydroascorbate + H2O (R07179, EC 1.23.5.1). Catalysed by violaxanthin de-epoxidase: 115991765.
3) Zeaxanthin <=> Antheraxanthin. Zeaxanthin + 2 Reduced ferredoxin + 2 H+ + Oxygen <=> Antheraxanthin + 2 Oxidized ferredoxin + H2O (R06946, EC 1.14.15.21). Catalysed by zeaxanthin epoxidase: 115952579, 115984217, 115986353, ABA1 (115994403).
4) Antheraxanthin <=> Violaxanthin. Antheraxanthin + 2 Reduced ferredoxin + 2 H+ + Oxygen <=> Violaxanthin + 2 Oxidized ferredoxin + H2O (R06947, EC 1.14.15.21). Catalysed by zeaxanthin epoxidase: 115952579, 115984217, 115986353, ABA1.

Zeaxanthin biosynthesis, lycopene => beta-carotene => zeaxanthin (module M01045, complete in this genome):
1) Lycopene <=> gamma-Carotene (R05341, EC 5.5.1.19). Catalysed by lycopene beta-cyclase: LYC.
2) gamma-Carotene <=> beta-Carotene (R03824, EC 5.5.1.19). Catalysed by lycopene beta-cyclase: LYC.
3) beta-Carotene <=> beta-Cryptoxanthin. beta-Carotene + 2 Reduced ferredoxin + H+ + Oxygen <=> beta-Cryptoxanthin + 2 Oxidized ferredoxin + H2O (R07558, EC 1.14.15.24, 1.14.-.-). Catalysed by beta-carotene 3-hydroxylase: 115960910, 115971862, 115972059, 115973379; beta-ring hydroxylase: CYP97A3.
4) beta-Cryptoxanthin <=> Zeaxanthin. beta-Cryptoxanthin + 2 Reduced ferredoxin + H+ + Oxygen <=> Zeaxanthin + 2 Oxidized ferredoxin + H2O (R07559, EC 1.14.15.24, 1.14.-.-). Catalysed by beta-carotene 3-hydroxylase: 115960910, 115971862, 115972059, 115973379; beta-ring hydroxylase: CYP97A3.

Ethylene biosynthesis, methionine => ethylene (module M00368, complete in this genome):
1) L-Methionine <=> S-Adenosyl-L-methionine. Orthophosphate + Diphosphate + S-Adenosyl-L-methionine <=> ATP + L-Methionine + H2O (R00177, EC 2.5.1.6). Catalysed by S-adenosylmethionine synthetase: MAT3 (115952565), SAM-2 (115970907), 115973157, 115980034, MTO3 (115995314).
2) S-Adenosyl-L-methionine <=> 1-Aminocyclopropane-1-carboxylate. S-Adenosyl-L-methionine <=> 1-Aminocyclopropane-1-carboxylate + 5'-Methylthioadenosine (R00179, EC 4.4.1.14). Catalysed by 1-aminocyclopropane-1-carboxylate synthase: ACS9 (115950708), ACS7 (115978352); 1-aminocyclopropane-1-carboxylate synthase 1/2/6: 115970076, 115972430, ACS1 (115983881).
3) 1-Aminocyclopropane-1-carboxylate <=> Ethylene. 1-Aminocyclopropane-1-carboxylate + Ascorbate + Oxygen <=> Ethylene + Cyanide ion + Dehydroascorbate + CO2 + 2 H2O (R07214, EC 1.14.17.4). Catalysed by aminocyclopropanecarboxylate oxidase: 115957337, 115957349, 115957361, 115958993, 115978140, 115978964, 115992552.

C10-C20 isoprenoid biosynthesis, bacteria (module M00364, complete in this genome):
1) Dimethylallyl diphosphate + Isopentenyl diphosphate <=> Geranyl diphosphate. Dimethylallyl diphosphate + Isopentenyl diphosphate <=> Diphosphate + Geranyl diphosphate (R01658, EC 2.5.1.1). Catalysed by farnesyl diphosphate synthase: 115954603, 115992338; geranylgeranyl diphosphate synthase, type II: 115951968, 115956069, 115956076, 115957420, 115958201, GGR (115969137), 115988673, 115995463; geranyl diphosphate synthase: GPS1 (115989632).
2) Geranyl diphosphate + Isopentenyl diphosphate <=> trans,trans-Farnesyl diphosphate. Geranyl diphosphate + Isopentenyl diphosphate <=> Diphosphate + trans,trans-Farnesyl diphosphate (R02003, EC 2.5.1.10). Catalysed by farnesyl diphosphate synthase: 115954603, 115992338; geranylgeranyl diphosphate synthase, type II: 115951968, 115956069, 115956076, 115957420, 115958201, GGR, 115988673, 115995463.
3) trans,trans-Farnesyl diphosphate + Isopentenyl diphosphate <=> Geranylgeranyl diphosphate. trans,trans-Farnesyl diphosphate + Isopentenyl diphosphate <=> Diphosphate + Geranylgeranyl diphosphate (R02061, EC 2.5.1.29). Catalysed by geranylgeranyl diphosphate synthase, type II: 115951968, 115956069, 115956076, 115957420, 115958201, GGR, 115988673, 115995463.

Tyrosine biosynthesis, chorismate => arogenate => tyrosine (module M00040, complete in this genome):
1) Chorismate <=> Prephenate (R01715, EC 5.4.99.5). Catalysed by chorismate mutase: 115974849, 115974850, 115974852, CM1 (115975562), CM3 (115981986).
2) Prephenate <=> L-Arogenate. Oxaloacetate + L-Arogenate <=> L-Aspartate + Prephenate (R01731, EC 2.6.1.78). Catalysed by bifunctional aspartate aminotransferase and glutamate/aspartate-prephenate aminotransferase: 115973736, 115975363, 115993922.
3) L-Arogenate <=> L-Tyrosine. L-Arogenate + NADP+ <=> L-Tyrosine + CO2 + NADPH + H+ (R00733, EC 1.3.1.78). Catalysed by arogenate dehydrogenase (NADP+), plant: 115954823.

Flavonoid biosynthesis, naringenin => pelargonidin (module M00138, complete in this genome):
1) Naringenin <=> Dihydrokaempferol. Naringenin + 2-Oxoglutarate + Oxygen <=> Dihydrokaempferol + Succinate + CO2 (R02444, EC 1.14.11.9). Catalysed by naringenin 3-dioxygenase: F3H (115994995).
2) Dihydrokaempferol <=> cis-3,4-Leucopelargonidin. cis-3,4-Leucopelargonidin + NADP+ <=> Dihydrokaempferol + NADPH + H+ (R03123, EC 1.1.1.219). Catalysed by bifunctional dihydroflavonol 4-reductase/flavanone 4-reductase: 115974365, 115974366.
3) cis-3,4-Leucopelargonidin <=> Pelargonidin. cis-3,4-Leucopelargonidin + 2-Oxoglutarate + Oxygen <=> Pelargonidin + Succinate + CO2 + 2 H2O (R04276, EC 1.14.20.4). Catalysed by anthocyanidin synthase: 115972360.

Cysteine biosynthesis, serine => cysteine (module M00021, complete in this genome):
1) L-Serine <=> O-Acetyl-L-serine. L-Serine + Acetyl-CoA <=> O-Acetyl-L-serine + CoA (R00586, EC 2.3.1.30). Catalysed by serine O-acetyltransferase: 115950817, 115950839, 115957575, SERAT1;1 (115976138), 115992037, 115992176.
2) O-Acetyl-L-serine + Hydrogen sulfide <=> L-Cysteine. O-Acetyl-L-serine + Hydrogen sulfide <=> L-Cysteine + Acetate (R00897, EC 2.5.1.47). Catalysed by cysteine synthase: 115955992, OASB (115963392), 115968253, 115979872, 115979975, 115979977, 115979979, 115979981, 115979983, 115980572, 115981587, 115994451; L-3-cyanoalanine synthase/ cysteine synthase: 115986890, 115994564.

Flavanone biosynthesis, p-coumaroyl-CoA => liquiritigenin (module M00940, complete in this genome):
1) p-Coumaroyl-CoA <=> Isoliquiritigenin. p-Coumaroyl-CoA + 3 Malonyl-CoA + NADPH + H+ <=> Isoliquiritigenin + 4 CoA + 3 CO2 + NADP+ + H2O (R06568, EC 2.3.1.170). Catalysed by chalcone synthase: 115956872, 115961603, TT4, 115994574; chalcone reductase: 115991662.
2) Isoliquiritigenin <=> Liquiritigenin (R06556, EC 5.5.1.6). Catalysed by chalcone isomerase: 115957508, CHIL.

Plastoquinone biosynthesis, homogentisate + solanesyl-PP => plastoquinol (module M00933, complete in this genome):
1) Homogentisate + all-trans-Nonaprenyl diphosphate <=> 2-Methyl-6-solanyl-1,4-benzoquinol. Homogentisate + all-trans-Nonaprenyl diphosphate <=> 2-Methyl-6-solanyl-1,4-benzoquinol + Diphosphate + CO2 (R08782, EC 2.5.1.117). Catalysed by homogentisate solanesyltransferase: 115953720.
2) 2-Methyl-6-solanyl-1,4-benzoquinol <=> Plastoquinol-9. S-Adenosyl-L-methionine + 2-Methyl-6-solanyl-1,4-benzoquinol <=> S-Adenosyl-L-homocysteine + Plastoquinol-9 (R10709, EC 2.1.1.295). Catalysed by MPBQ/MSBQ methyltransferase: APG1, 115994415.

Photorespiration (module M00532, partly present):
1) D-Ribulose 1,5-bisphosphate <=> 2-Phosphoglycolate + 3-Phospho-D-glycerate. D-Ribulose 1,5-bisphosphate + Oxygen <=> 3-Phospho-D-glycerate + 2-Phosphoglycolate (R03140, EC 4.1.1.39). Catalysed by ribulose-bisphosphate carboxylase small chain: 115962089, 115975822.
2) 2-Phosphoglycolate <=> Glycolate. 2-Phosphoglycolate + H2O <=> Glycolate + Orthophosphate (R01334, EC 3.1.3.18). Catalysed by phosphoglycolate phosphatase: PGLP2 (115988668), 115991917.
3) Glycolate + Oxygen <=> Glyoxylate + Hydrogen peroxide (R00475, EC 1.1.3.15). Catalysed by (S)-2-hydroxy-acid oxidase: 115959305, 115986465, 115988888, 115988890, 115991847, 115991974, 115991975, 115992838, 115992839.
4) Hydrogen peroxide <=> Oxygen. 2 Hydrogen peroxide <=> Oxygen + 2 H2O (R00009, EC 1.11.1.6). Catalysed by catalase: 115974638, 115974639.
5) From the product of step 3: Glyoxylate + L-Glutamate <=> 2-Oxoglutarate + Glycine. Glycine + 2-Oxoglutarate <=> Glyoxylate + L-Glutamate (R00372, EC 2.6.1.4, 2.6.1.44). Catalysed by alanine-glyoxylate transaminase / (R)-3-amino-2-methylpropionate-pyruvate transaminase: 115950148, 115952225, 115984842, 115984880, 115994271; alanine-glyoxylate transaminase / serine-glyoxylate transaminase / serine-pyruvate transaminase: AGT (115981618); glutamate--glyoxylate aminotransferase: AOAT2 (115982489).
* Alternative to step 5: Glyoxylate => Glycine. L-Alanine + Glyoxylate <=> Pyruvate + Glycine (R00369, EC 2.6.1.44). Catalysed by alanine-glyoxylate transaminase / (R)-3-amino-2-methylpropionate-pyruvate transaminase: 115950148, 115952225, 115984842, 115984880, 115994271; alanine-glyoxylate transaminase / serine-glyoxylate transaminase / serine-pyruvate transaminase: AGT; glutamate--glyoxylate aminotransferase: AOAT2.
6) Glycine <=> L-Serine. 5,10-Methylenetetrahydrofolate + Glycine + H2O <=> Tetrahydrofolate + L-Serine (R00945, EC 2.1.2.1). Catalysed by glycine hydroxymethyltransferase: 115965245, SHM7 (115971218), 115971481, SHM3 (115971812), 115977495, 115994277, 115994463.
7) L-Serine + Glyoxylate <=> Hydroxypyruvate + Glycine (R00588, EC 2.6.1.45). Catalysed by alanine-glyoxylate transaminase / serine-glyoxylate transaminase / serine-pyruvate transaminase: AGT.
8) Hydroxypyruvate <=> D-Glycerate. D-Glycerate + NAD+ <=> Hydroxypyruvate + NADH + H+ (R01388, EC 1.1.1.29, 1.1.1.81). Catalysed by glycerate dehydrogenase: HPR (115968603); glyoxylate/hydroxypyruvate reductase: 115954769, 115958256, 115958439, 115969912, 115972570, 115973276, 115990233, 115992096, 115992373. Alternatively: D-Glycerate + NADP+ <=> Hydroxypyruvate + NADPH + H+ (R01392, EC 1.1.1.79, 1.1.1.81). Catalysed by glyoxylate/hydroxypyruvate reductase: 115954769, 115958256, 115958439, 115969912, 115972570, 115973276, 115990233, 115992096, 115992373; glyoxylate/succinic semialdehyde reductase: 115988315, 115988359, GLYR1 (115991908).
9) D-Glycerate <=> 3-Phospho-D-glycerate. ATP + D-Glycerate <=> ADP + 3-Phospho-D-glycerate (R01514, EC 2.7.1.31). Catalysed by D-glycerate 3-kinase: 115992220.
10) From the product of step 7: Glycine <=> Ammonia. Glycine + Tetrahydrofolate + NAD+ <=> 5,10-Methylenetetrahydrofolate + Ammonia + CO2 + NADH + H+ (R01221, EC 1.4.1.27). Catalysed by glycine cleavage system P protein (glycine dehydrogenase): GLDP2 (115970851), 115976122; dihydrolipoyl dehydrogenase: MTLPD1 (115994747), 115994938; glycine cleavage system T protein (aminomethyltransferase): 115977525, 115992035; glycine cleavage system H protein: 115967241, 115967243, 115968182, 115968550, 115971758, 115971804, 115983677.
